One subsystem of KBase model GCF_000195335.1, a genome-scale metabolic model of Marinithermus hydrothermalis DSM 14884: 16 reactions and 16 genes.
The model file names no subsystems; reactions are grouped by the subsystem or pathway that their identifiers have in BiGG, VMH, KEGG or MetaCyc, so a group may be only a fragment of its pathway.

1. L-Aspartic acid:oxygen oxidoreductase (deaminating), EC 1.4.3.16, 1.4.3.2
   H2O + O2 + L-Aspartate → NH3 + H2O2 + Oxaloacetate  (cytosol)
   Genes: MARKY_RS10530

2. L-Aspartate:2-oxoglutarate aminotransferase, EC 2.6.1.1
   2-Oxoglutarate + L-Aspartate ⇌ L-Glutamate + Oxaloacetate  (cytosol)
   Genes: MARKY_RS00170 and MARKY_RS00350

3. L-glutamine:D-fructose-6-phosphate isomerase (deaminating), EC 2.6.1.16
   L-Glutamine + D-fructose-6-phosphate ⇌ L-Glutamate + D-Glucosamine phosphate  (cytosol)
   Genes: MARKY_RS00700

4. (S)-1-pyrroline-5-carboxylate:NAD+ oxidoreductase, EC 1.5.1.12
   2 H2O + NAD + 1-Pyrroline-5-carboxylate ⇌ NADH + L-Glutamate + H+  (cytosol)
   Genes: MARKY_RS10770

5. L-Glutamate:NAD+ oxidoreductase (deaminating), EC 1.4.1.2, 1.4.1.3, 1.4.1.4
   H2O + NAD + L-Glutamate ⇌ NADH + NH3 + 2-Oxoglutarate + H+  (cytosol)
   Genes: MARKY_RS04115 and MARKY_RS04120

6. 4-Aminobutanoate:2-oxoglutarate aminotransferase, EC 2.6.1.19
   2-Oxoglutarate + GABA ⇌ L-Glutamate + 4-Oxobutanoate  (cytosol)
   Genes: MARKY_RS05405

7. L-Glutamate:ammonia ligase (ADP-forming), EC 6.3.1.2
   ATP + NH3 + L-Glutamate → ADP + Phosphate + L-Glutamine + H+  (cytosol)
   Genes: MARKY_RS05105

8. L-Glutamine amidohydrolase, EC 3.5.1.2, 3.5.1.38, 6.3.5.4
   H2O + L-Glutamine → NH3 + L-Glutamate  (cytosol)
   Genes: MARKY_RS01105

9. L-Glutamate:NADP+ oxidoreductase (deaminating), EC 1.4.1.3, 1.4.1.4
   H2O + NADP + L-Glutamate ⇌ NADPH + NH3 + 2-Oxoglutarate + H+  (cytosol)
   Genes: MARKY_RS04115 and MARKY_RS04120

10. L-Glutamate:NADP+ oxidoreductase (transaminating), EC 1.4.1.13
   NADP + 2 L-Glutamate ⇌ NADPH + 2-Oxoglutarate + L-Glutamine + H+  (cytosol)
   Genes: MARKY_RS06425

11. Succinate-semialdehyde:NADP+ oxidoreductase, EC 1.2.1.16, 1.2.1.79
   H2O + NADP + 4-Oxobutanoate → NADPH + Succinate + 2 H+  (cytosol)
   Genes: MARKY_RS04695

12. L-Alanine:glyoxylate aminotransferase, EC 2.6.1.44
   L-Alanine + Glyoxalate ⇌ Pyruvate + Glycine  (cytosol)
   Genes: MARKY_RS07600

13. L-Alanine:NAD+ oxidoreductase (deaminating), EC 1.4.1.1
   H2O + NAD + L-Alanine ⇌ NADH + NH3 + Pyruvate + H+  (cytosol)
   Genes: MARKY_RS06275

14. L-Citrulline:L-aspartate ligase (AMP-forming), EC 6.3.4.5
   ATP + L-Aspartate + Citrulline ⇌ PPi + AMP + 2 H+ + L-Argininosuccinate  (cytosol)
   Genes: MARKY_RS03940

15. 2-(Nomega-L-arginino)succinate arginine-lyase (fumarate-forming), EC 4.3.2.1
   L-Argininosuccinate ⇌ L-Arginine + Fumarate  (cytosol)
   Genes: MARKY_RS03945

16. L-Aspartate:ammonia ligase (AMP-forming), EC 6.3.1.1, 6.3.5.4
   ATP + NH3 + L-Aspartate → PPi + AMP + 2 H+ + L-Asparagine  (cytosol)

Genes: MARKY_RS04695, MARKY_RS10530, MARKY_RS03945, MARKY_RS07600, MARKY_RS00700, MARKY_RS10770, MARKY_RS04115, MARKY_RS04120, MARKY_RS05405, MARKY_RS05105, MARKY_RS01105, MARKY_RS06275, MARKY_RS00170, MARKY_RS00350, MARKY_RS03940, MARKY_RS06425

Subsystem: Alanine, aspartate and glutamate metabolism